One subsystem of Leptolyngbya_sp.O-77 (paromita98/RECONSTRUCTION-OF-GENOME-SCALE-METABOLIC-MODEL), a genome-scale metabolic model of an organism or community that the file does not name: 12 reactions and 1 gene.

- ATP + 2'-Deoxy-5-hydroxymethylcytidine-5'-diphosphate <=> ADP + 2'-Deoxy-5-hydroxymethylcytidine-5'-triphosphate in the cytosol. ATP:2'-deoxy-5-hydroxymethylcytidine-5'-diphosphate phosphotransferase (EC 2.7.4.6), encoded by NZ_AP017367_1_3969967_3969521.
- ATP + UDP <=> ADP + UTP in the cytosol. ATP:UDP phosphotransferase (EC 2.7.4.6), encoded by NZ_AP017367_1_3969967_3969521.
- ATP + GDP <=> ADP + GTP in the cytosol. ATP:GDP phosphotransferase (EC 2.7.4.6), encoded by NZ_AP017367_1_3969967_3969521.
- ATP + NDP <=> ADP + NTP in the cytosol. ATP:nucleoside-diphosphate phosphotransferase (EC 2.7.4.6), encoded by NZ_AP017367_1_3969967_3969521.
- ATP + CDP <=> ADP + CTP in the cytosol. ATP:CDP phosphotransferase (EC 2.7.4.6), encoded by NZ_AP017367_1_3969967_3969521.
- ATP + IDP <=> ADP + ITP in the cytosol. ATP:IDP phosphotransferase (EC 2.7.4.6), encoded by NZ_AP017367_1_3969967_3969521.
- ATP + dADP <=> ADP + dATP in the cytosol. ATP:dADP phosphotransferase (EC 2.7.4.6), encoded by NZ_AP017367_1_3969967_3969521.
- ATP + dGDP <=> ADP + dGTP in the cytosol. ATP:dGDP phosphotransferase (EC 2.7.4.6), encoded by NZ_AP017367_1_3969967_3969521.
- ATP + dTDP <=> ADP + TTP in the cytosol. ATP:dTDP phosphotransferase (EC 2.7.4.6), encoded by NZ_AP017367_1_3969967_3969521.
- ATP + dCDP <=> ADP + dCTP in the cytosol. ATP:dCDP phosphotransferase (EC 2.7.4.6), encoded by NZ_AP017367_1_3969967_3969521.
- ATP + dUDP <=> ADP + dUTP in the cytosol. ATP:dUDP phosphotransferase (EC 2.7.4.6), encoded by NZ_AP017367_1_3969967_3969521.
- ATP + dIDP <=> ADP + dITP in the cytosol. ATP:dIDP phosphotransferase (EC 2.7.4.6), encoded by NZ_AP017367_1_3969967_3969521.

Subsystem: adenosine deoxyribonucleotides de novo biosynthesis